A KEGG organism pathway
Organism: Staphylococcus aureus subsp. aureus ST228/18583 (MRSA) (Prokaryotes > Bacteria > Bacilli > Staphylococcus)
Projected from a reference pathway through KEGG orthologs, so not all of it need apply to this organism.

Reaction sequence 1:
1) Pyruvate + Thiamin diphosphate => 2-(alpha-Hydroxyethyl)thiamine diphosphate. Pyruvate + Thiamin diphosphate <=> 2-(alpha-Hydroxyethyl)thiamine diphosphate + CO2 (R00014, EC 1.2.4.1). Catalysed by pyruvate dehydrogenase E1 component subunit alpha: pdhA (SAI8T7_1007770); pyruvate dehydrogenase E1 component subunit beta: pdhB (SAI8T7_1007780).
2) 2-(alpha-Hydroxyethyl)thiamine diphosphate + Enzyme N6-(lipoyl)lysine <=> [Dihydrolipoyllysine-residue acetyltransferase] S-acetyldihydrolipoyllysine + Thiamin diphosphate (R03270, EC 1.2.4.1). Catalysed by pyruvate dehydrogenase E1 component subunit alpha: pdhA; pyruvate dehydrogenase E1 component subunit beta: pdhB.
3) [Dihydrolipoyllysine-residue acetyltransferase] S-acetyldihydrolipoyllysine => Acetyl-CoA + Enzyme N6-(dihydrolipoyl)lysine. Acetyl-CoA + Enzyme N6-(dihydrolipoyl)lysine <=> CoA + [Dihydrolipoyllysine-residue acetyltransferase] S-acetyldihydrolipoyllysine (R02569, EC 2.3.1.12). Catalysed by pyruvate dehydrogenase E2 component (dihydrolipoyllysine-residue acetyltransferase): pdhC (SAI8T7_1007790).
  Alternative to steps 1-3: Pyruvate => Acetyl-CoA. Pyruvate + CoA + NAD+ <=> Acetyl-CoA + CO2 + NADH + H+ (R00209, EC 1.2.1.104). Catalysed by pyruvate dehydrogenase E1 component subunit alpha: pdhA; pyruvate dehydrogenase E1 component subunit beta: pdhB; dihydrolipoyl dehydrogenase: pdhD (SAI8T7_1007800), SAI8T7_1011050; pyruvate dehydrogenase E2 component (dihydrolipoyllysine-residue acetyltransferase): pdhC.
4) Enzyme N6-(dihydrolipoyl)lysine <=> Enzyme N6-(lipoyl)lysine. Enzyme N6-(dihydrolipoyl)lysine + NAD+ <=> Enzyme N6-(lipoyl)lysine + NADH + H+ (R07618, EC 1.8.1.4). Catalysed by dihydrolipoyl dehydrogenase: pdhD, SAI8T7_1011050.

Reaction sequence 2:
1) Glycine + Lipoylprotein <=> [Protein]-S8-aminomethyldihydrolipoyllysine + CO2 (R03425, EC 1.4.4.2). Catalysed by glycine cleavage system P protein (glycine dehydrogenase) subunit 1: gcvPA (SAI8T7_1011160); glycine cleavage system P protein (glycine dehydrogenase) subunit 2: gcvPB (SAI8T7_1011150).
2) [Protein]-S8-aminomethyldihydrolipoyllysine + Tetrahydrofolate <=> Dihydrolipoylprotein + 5,10-Methylenetetrahydrofolate + Ammonia (R04125, EC 2.1.2.10). Catalysed by glycine cleavage system T protein (aminomethyltransferase): gcvT (SAI8T7_1011170).
3) Dihydrolipoylprotein <=> Lipoylprotein. Dihydrolipoylprotein + NAD+ <=> Lipoylprotein + NADH + H+ (R03815, EC 1.8.1.4). Catalysed by dihydrolipoyl dehydrogenase: pdhD, SAI8T7_1011050.
4) From the substrate of step 2: Glycine + Tetrahydrofolate => Ammonia + 5,10-Methylenetetrahydrofolate. Glycine + Tetrahydrofolate + NAD+ <=> 5,10-Methylenetetrahydrofolate + Ammonia + CO2 + NADH + H+ (R01221, EC 1.4.1.27). Catalysed by glycine cleavage system P protein (glycine dehydrogenase) subunit 1: gcvPA; glycine cleavage system P protein (glycine dehydrogenase) subunit 2: gcvPB; dihydrolipoyl dehydrogenase: pdhD, SAI8T7_1011050; glycine cleavage system T protein (aminomethyltransferase): gcvT.

Reaction sequence 3:
1) Octanoyl-[acp] => [Glycine cleavage system H]-N6-octanoyl-L-lysine. Octanoyl-[acp] + Glycine cleavage system H <=> [Glycine cleavage system H]-N6-octanoyl-L-lysine + Acyl-carrier protein (R12428, EC 2.3.1.181). Catalysed by lipoyl(octanoyl) transferase: lipM (SAI8T7_1011140).
2) [Glycine cleavage system H]-N6-octanoyl-L-lysine => Dihydrolipoylprotein. [Glycine cleavage system H]-N6-octanoyl-L-lysine + [Fe-S] cluster scaffold protein carrying a [4Fe-4S]2+ cluster + 2 S-Adenosyl-L-methionine + 2 Reduced [2Fe-2S] ferredoxin + 8 H+ <=> Dihydrolipoylprotein + [Fe-S] cluster scaffold protein + 2 Hydrogen sulfide + 4 Fe2+ + 2 L-Methionine + 2 5'-Deoxyadenosine + 2 Oxidized [2Fe-2S] ferredoxin (R12424, EC 2.8.1.8). Catalysed by lipoyl synthase: lipA (SAI8T7_1006510).
3) Dihydrolipoylprotein => Enzyme N6-(dihydrolipoyl)lysine. Dihydrolipoylprotein + Lipoyl-carrier protein E2 <=> Glycine cleavage system H + Enzyme N6-(dihydrolipoyl)lysine (R12432, EC 2.3.1.204). Catalysed by lipoyl-[GcvH]:protein N-lipoyltransferase: lipL (SAI8T7_1004540).

Further reactions:
  [Lipoyl-carrier protein E2]-N6-octanoyl-L-lysine => Enzyme N6-(dihydrolipoyl)lysine. [Lipoyl-carrier protein E2]-N6-octanoyl-L-lysine + [Fe-S] cluster scaffold protein carrying a [4Fe-4S]2+ cluster + 2 S-Adenosyl-L-methionine + 2 Reduced [2Fe-2S] ferredoxin + 8 H+ <=> Enzyme N6-(dihydrolipoyl)lysine + [Fe-S] cluster scaffold protein + 2 Hydrogen sulfide + 4 Fe2+ + 2 L-Methionine + 2 5'-Deoxyadenosine + 2 Oxidized [2Fe-2S] ferredoxin (R12423, EC 2.8.1.8). Catalysed by lipoyl synthase: lipA.
  Links Enzyme N6-(dihydrolipoyl)lysine + 2-Methylpropanoyl-CoA and [Dihydrolipoyllysine-residue (2-methylpropanoyl)transferase] S-(2-methylpropanoyl)dihydrolipoyllysine. 2-Methylpropanoyl-CoA + Enzyme N6-(dihydrolipoyl)lysine <=> CoA + [Dihydrolipoyllysine-residue (2-methylpropanoyl)transferase] S-(2-methylpropanoyl)dihydrolipoyllysine (R02662, EC 2.3.1.168). Catalysed by 2-oxoisovalerate dehydrogenase E2 component (dihydrolipoyl transacylase): bmfBB (SAI8T7_1011020).
  Links Enzyme N6-(dihydrolipoyl)lysine + (S)-2-Methylbutanoyl-CoA and [Dihydrolipoyllysine-residue (2-methylpropanoyl)transferase] S-(2-methylbutanoyl)dihydrolipoyllysine. (S)-2-Methylbutanoyl-CoA + Enzyme N6-(dihydrolipoyl)lysine <=> CoA + [Dihydrolipoyllysine-residue (2-methylpropanoyl)transferase] S-(2-methylbutanoyl)dihydrolipoyllysine (R03174, EC 2.3.1.168). Catalysed by 2-oxoisovalerate dehydrogenase E2 component (dihydrolipoyl transacylase): bmfBB.
  Links Enzyme N6-(dihydrolipoyl)lysine + 3-Methylbutanoyl-CoA and [Dihydrolipoyllysine-residue (2-methylpropanoyl)transferase] S-(3-methylbutanoyl)dihydrolipoyllysine. 3-Methylbutanoyl-CoA + Enzyme N6-(dihydrolipoyl)lysine <=> CoA + [Dihydrolipoyllysine-residue (2-methylpropanoyl)transferase] S-(3-methylbutanoyl)dihydrolipoyllysine (R04097, EC 2.3.1.168). Catalysed by 2-oxoisovalerate dehydrogenase E2 component (dihydrolipoyl transacylase): bmfBB.
  2-Oxoglutarate + Thiamin diphosphate => 3-Carboxy-1-hydroxypropyl-ThPP. 2-Oxoglutarate + Thiamin diphosphate <=> 3-Carboxy-1-hydroxypropyl-ThPP + CO2 (R00621, EC 1.2.4.2). Catalysed by 2-oxoglutarate dehydrogenase E1 component: odhA (SAI8T7_1010220).
  3-Carboxy-1-hydroxypropyl-ThPP + Enzyme N6-(lipoyl)lysine <=> [Dihydrolipoyllysine-residue succinyltransferase] S-succinyldihydrolipoyllysine + Thiamin diphosphate (R03316, EC 1.2.4.2). Catalysed by 2-oxoglutarate dehydrogenase E1 component: odhA.
  Links Thiamin diphosphate + 3-Methyl-2-oxobutanoic acid and 2-Methyl-1-hydroxypropyl-ThPP. 3-Methyl-2-oxobutanoic acid + Thiamin diphosphate <=> 2-Methyl-1-hydroxypropyl-ThPP + CO2 (R07599, EC 1.2.4.4). Catalysed by 2-oxoisovalerate dehydrogenase E1 component subunit alpha: bfmBAA (SAI8T7_1011040); 2-oxoisovalerate dehydrogenase E1 component subunit beta: bfmBAB (SAI8T7_1011030).
  Links 2-Methyl-1-hydroxypropyl-ThPP + Enzyme N6-(lipoyl)lysine and Thiamin diphosphate + [Dihydrolipoyllysine-residue (2-methylpropanoyl)transferase] S-(2-methylpropanoyl)dihydrolipoyllysine. 2-Methyl-1-hydroxypropyl-ThPP + Enzyme N6-(lipoyl)lysine <=> [Dihydrolipoyllysine-residue (2-methylpropanoyl)transferase] S-(2-methylpropanoyl)dihydrolipoyllysine + Thiamin diphosphate (R07600, EC 1.2.4.4). Catalysed by 2-oxoisovalerate dehydrogenase E1 component subunit alpha: bfmBAA; 2-oxoisovalerate dehydrogenase E1 component subunit beta: bfmBAB.
  Links Thiamin diphosphate + 4-Methyl-2-oxopentanoate and 3-Methyl-1-hydroxybutyl-ThPP. 4-Methyl-2-oxopentanoate + Thiamin diphosphate <=> 3-Methyl-1-hydroxybutyl-ThPP + CO2 (R07601, EC 1.2.4.4). Catalysed by 2-oxoisovalerate dehydrogenase E1 component subunit alpha: bfmBAA; 2-oxoisovalerate dehydrogenase E1 component subunit beta: bfmBAB.
  Links 3-Methyl-1-hydroxybutyl-ThPP + Enzyme N6-(lipoyl)lysine and Thiamin diphosphate + [Dihydrolipoyllysine-residue (2-methylpropanoyl)transferase] S-(3-methylbutanoyl)dihydrolipoyllysine. 3-Methyl-1-hydroxybutyl-ThPP + Enzyme N6-(lipoyl)lysine <=> [Dihydrolipoyllysine-residue (2-methylpropanoyl)transferase] S-(3-methylbutanoyl)dihydrolipoyllysine + Thiamin diphosphate (R07602, EC 1.2.4.4). Catalysed by 2-oxoisovalerate dehydrogenase E1 component subunit alpha: bfmBAA; 2-oxoisovalerate dehydrogenase E1 component subunit beta: bfmBAB.
  Links Thiamin diphosphate + (S)-3-Methyl-2-oxopentanoic acid and 2-Methyl-1-hydroxybutyl-ThPP. (S)-3-Methyl-2-oxopentanoic acid + Thiamin diphosphate <=> 2-Methyl-1-hydroxybutyl-ThPP + CO2 (R07603, EC 1.2.4.4). Catalysed by 2-oxoisovalerate dehydrogenase E1 component subunit alpha: bfmBAA; 2-oxoisovalerate dehydrogenase E1 component subunit beta: bfmBAB.
  Links 2-Methyl-1-hydroxybutyl-ThPP + Enzyme N6-(lipoyl)lysine and Thiamin diphosphate + [Dihydrolipoyllysine-residue (2-methylpropanoyl)transferase] S-(2-methylbutanoyl)dihydrolipoyllysine. 2-Methyl-1-hydroxybutyl-ThPP + Enzyme N6-(lipoyl)lysine <=> [Dihydrolipoyllysine-residue (2-methylpropanoyl)transferase] S-(2-methylbutanoyl)dihydrolipoyllysine + Thiamin diphosphate (R07604, EC 1.2.4.4). Catalysed by 2-oxoisovalerate dehydrogenase E1 component subunit alpha: bfmBAA; 2-oxoisovalerate dehydrogenase E1 component subunit beta: bfmBAB.
  [Dihydrolipoyllysine-residue succinyltransferase] S-glutaryldihydrolipoyllysine => Enzyme N6-(dihydrolipoyl)lysine + Glutaryl-CoA. Glutaryl-CoA + Enzyme N6-(dihydrolipoyl)lysine <=> CoA + [Dihydrolipoyllysine-residue succinyltransferase] S-glutaryldihydrolipoyllysine (R02571, EC 2.3.1.61). Catalysed by 2-oxoglutarate dehydrogenase E2 component (dihydrolipoamide succinyltransferase): odhB (SAI8T7_1010210).
  [Dihydrolipoyllysine-residue succinyltransferase] S-succinyldihydrolipoyllysine => Succinyl-CoA + Enzyme N6-(dihydrolipoyl)lysine. Succinyl-CoA + Enzyme N6-(dihydrolipoyl)lysine <=> CoA + [Dihydrolipoyllysine-residue succinyltransferase] S-succinyldihydrolipoyllysine (R02570, EC 2.3.1.61). Catalysed by 2-oxoglutarate dehydrogenase E2 component (dihydrolipoamide succinyltransferase): odhB.
  (R)-Lipoate => Lipoyl-AMP. ATP + (R)-Lipoate <=> Diphosphate + Lipoyl-AMP (R07770, EC 6.3.1.20). Catalysed by lipoate---protein ligase: SAI8T7_1002520, SAI8T7_1007300.
  Octanoic acid => [Lipoyl-carrier protein E2]-N6-octanoyl-L-lysine. ATP + Octanoic acid + Lipoyl-carrier protein E2 <=> [Lipoyl-carrier protein E2]-N6-octanoyl-L-lysine + AMP + Diphosphate (R12429, EC 6.3.1.20). Catalysed by lipoate---protein ligase: SAI8T7_1002520, SAI8T7_1007300.
  (R)-Lipoate => Lipoylprotein. ATP + (R)-Lipoate + Glycine cleavage system H <=> Lipoylprotein + AMP + Diphosphate (R12433, EC 6.3.1.20). Catalysed by lipoate---protein ligase: SAI8T7_1002520, SAI8T7_1007300.
  Dihydrolipoate => Dihydrolipoyl-AMP. ATP + Dihydrolipoate <=> Dihydrolipoyl-AMP + Diphosphate (R12434). Catalysed by lipoate---protein ligase: SAI8T7_1002520, SAI8T7_1007300.
  (R)-Lipoate => Enzyme N6-(lipoyl)lysine. ATP + (R)-Lipoate + Lipoyl-carrier protein E2 <=> Enzyme N6-(lipoyl)lysine + AMP + Diphosphate (R12449, EC 6.3.1.20). Catalysed by lipoate---protein ligase: SAI8T7_1002520, SAI8T7_1007300.

The pathway described above: Lipoic acid metabolism - Staphylococcus aureus subsp. aureus ST228/18583 (MRSA)
KEGG pathway sauy00785
Class: Metabolism > Metabolism of cofactors and vitamins

Modules complete in this genome:
  Glycine cleavage system (M00621)
  Pyruvate oxidation, pyruvate => acetyl-CoA (M00307)
  Lipoic acid biosynthesis, animals and bacteria, octanoyl-ACP => dihydrolipoyl-H => dihydrolipoyl-E2 (M00883)
